Pathway: Biosynthesis of cofactors - Thalassospira tepidiphila
KEGG pathway ttb01240
Organism: Thalassospira tepidiphila (Prokaryotes > Bacteria > Alphaproteobacteria > Thalassospira)
Derived from the reference map by orthology, which does not show that the pathway is active here.
Only part of this genome's gene assignments is listed here.
Class: Pathway map

Cobalamin biosynthesis, cobyrinate a,c-diamide => cobalamin (module M00122, complete in this genome):
(1) Cob(II)yrinate a,c diamide => Adenosyl cobyrinate a,c diamide. 2 ATP + 2 Cob(II)yrinate a,c diamide + [Reduced NADPH---hemoprotein reductase] <=> 2 Triphosphate + 2 Adenosyl cobyrinate a,c diamide + [Oxidized NADPH---hemoprotein reductase] (R12184, EC 2.5.1.17). Catalysed by cob(I)alamin adenosyltransferase: pduO (MACH01_32770); cob(I)alamin adenosyltransferase: cobO (MACH01_38890).
(2) Adenosyl cobyrinate a,c diamide => Adenosyl cobyrinate hexaamide. Adenosyl cobyrinate a,c diamide + 4 L-Glutamine + 4 ATP + 4 H2O <=> Adenosyl cobyrinate hexaamide + 4 L-Glutamate + 4 Orthophosphate + 4 ADP (R05225, EC 6.3.5.10). Catalysed by adenosylcobyric acid synthase: cobQ (MACH01_38900).
(3) Adenosyl cobyrinate hexaamide => Adenosyl cobinamide. ATP + Adenosyl cobyrinate hexaamide + (R)-1-Aminopropan-2-ol <=> ADP + Orthophosphate + Adenosyl cobinamide (R07302, EC 6.3.1.10). Catalysed by cobalamin biosynthesis protein CobC: cobC (MACH01_25470); adenosylcobinamide-phosphate synthase: cobD (MACH01_38740).
(4) Adenosyl cobinamide => Adenosyl cobinamide phosphate. Adenosyl cobinamide + ATP <=> Adenosyl cobinamide phosphate + ADP (R05221, EC 2.7.1.156). Catalysed by adenosylcobinamide kinase / adenosylcobinamide-phosphate guanylyltransferase: cobP (MACH01_38840). Alternatively: Adenosyl cobinamide + GTP <=> Adenosyl cobinamide phosphate + GDP (R06558, EC 2.7.1.156). Catalysed by adenosylcobinamide kinase / adenosylcobinamide-phosphate guanylyltransferase: cobP.
- Alternative to steps 3-4: Adenosyl cobyrinate hexaamide => Adenosyl cobinamide phosphate. Adenosyl cobyrinate hexaamide + D-1-Aminopropan-2-ol O-phosphate + ATP <=> Adenosyl cobinamide phosphate + ADP + Orthophosphate (R06529, EC 6.3.1.10). Catalysed by cobalamin biosynthesis protein CobC: cobC; adenosylcobinamide-phosphate synthase: cobD.
(5) Adenosyl cobinamide phosphate => Adenosine-GDP-cobinamide. Adenosyl cobinamide phosphate + GTP <=> Adenosine-GDP-cobinamide + Diphosphate (R05222, EC 2.7.7.62). Catalysed by adenosylcobinamide kinase / adenosylcobinamide-phosphate guanylyltransferase: cobP.
(6) New starting compound: Dimethylbenzimidazole => N1-(5-Phospho-alpha-D-ribosyl)-5,6-dimethylbenzimidazole. Nicotinate D-ribonucleotide + Dimethylbenzimidazole <=> Nicotinate + N1-(5-Phospho-alpha-D-ribosyl)-5,6-dimethylbenzimidazole + H+ (R04148, EC 2.4.2.21). Catalysed by nicotinate-nucleotide--dimethylbenzimidazole phosphoribosyltransferase: cobT_2 (MACH01_38800).
(7) N1-(5-Phospho-alpha-D-ribosyl)-5,6-dimethylbenzimidazole => alpha-Ribazole. N1-(5-Phospho-alpha-D-ribosyl)-5,6-dimethylbenzimidazole + H2O <=> alpha-Ribazole + Orthophosphate (R04594, EC 3.1.3.73). Catalysed by alpha-ribazole phosphatase: MACH01_38820.
(8) Adenosine-GDP-cobinamide + alpha-Ribazole => Cobamide coenzyme. Cobamide coenzyme + GMP <=> Adenosine-GDP-cobinamide + alpha-Ribazole (R05223, EC 2.7.8.26). Catalysed by adenosylcobinamide-GDP ribazoletransferase: cobV (MACH01_38810).

Pyrimidine ribonucleotide biosynthesis, UMP => UDP/UTP,CDP/CTP (module M00052, complete in this genome):
(1) UMP <=> UDP. ATP + UMP <=> ADP + UDP (R00158, EC 2.7.4.22). Catalysed by uridylate kinase: pyrH (MACH01_15710).
(2) UDP <=> UTP. ATP + UDP <=> ADP + UTP (R00156, EC 2.7.4.6). Catalysed by nucleoside-diphosphate kinase: ndk (MACH01_23540).
(3) UTP => CTP. ATP + UTP + Ammonia <=> ADP + Orthophosphate + CTP (R00571, EC 6.3.4.2). Catalysed by CTP synthase: pyrG (MACH01_15980). Alternatively: ATP + UTP + L-Glutamine + H2O <=> ADP + Orthophosphate + CTP + L-Glutamate (R00573, EC 6.3.4.2). Catalysed by CTP synthase: pyrG.
(4) CTP <=> CDP. ATP + CDP <=> ADP + CTP (R00570, EC 2.7.4.6). Catalysed by nucleoside-diphosphate kinase: ndk.

NAD biosynthesis, aspartate => quinolinate => NAD (module M00115, complete in this genome):
(1) L-Aspartate => Iminoaspartate. L-Aspartate + Oxygen <=> Iminoaspartate + Hydrogen peroxide (R00481, EC 1.4.3.16). Catalysed by L-aspartate oxidase: nadB (MACH01_03580).
(2) Iminoaspartate => Quinolinate. Quinolinate + 2 H2O + Orthophosphate <=> Iminoaspartate + Glycerone phosphate (R04292, EC 2.5.1.72). Catalysed by quinolinate synthase: nadA (MACH01_02430).
(3) Quinolinate => Nicotinate D-ribonucleotide. Nicotinate D-ribonucleotide + Diphosphate + CO2 <=> Quinolinate + 5-Phospho-alpha-D-ribose 1-diphosphate (R03348, EC 2.4.2.19). Catalysed by nicotinate-nucleotide pyrophosphorylase (carboxylating): nadC (MACH01_02420).
(4) Nicotinate D-ribonucleotide => Deamino-NAD+. ATP + Nicotinate D-ribonucleotide <=> Diphosphate + Deamino-NAD+ (R03005, EC 2.7.7.18). Catalysed by nicotinate-nucleotide adenylyltransferase: nadD (MACH01_03520).
(5) Deamino-NAD+ => NAD+. ATP + Deamino-NAD+ + Ammonia <=> AMP + Diphosphate + NAD+ (R00189, EC 6.3.1.5). Catalysed by NAD+ synthase: nadE (MACH01_07100).

Coenzyme A biosynthesis, pantothenate => CoA (module M00120, complete in this genome):
(1) Pantothenate => D-4'-Phosphopantothenate. ATP + Pantothenate <=> ADP + D-4'-Phosphopantothenate (R03018, EC 2.7.1.33). Catalysed by type III pantothenate kinase: coaX (MACH01_15600).
(2) D-4'-Phosphopantothenate => (R)-4'-Phosphopantothenoyl-L-cysteine. CTP + D-4'-Phosphopantothenate + L-Cysteine <=> CMP + Diphosphate + (R)-4'-Phosphopantothenoyl-L-cysteine (R04231, EC 6.3.2.5). Catalysed by phosphopantothenoylcysteine decarboxylase / phosphopantothenate---cysteine ligase: MACH01_38090.
(3) (R)-4'-Phosphopantothenoyl-L-cysteine => Pantetheine 4'-phosphate. (R)-4'-Phosphopantothenoyl-L-cysteine <=> Pantetheine 4'-phosphate + CO2 (R03269, EC 4.1.1.36). Catalysed by phosphopantothenoylcysteine decarboxylase / phosphopantothenate---cysteine ligase: MACH01_38090.
(4) Pantetheine 4'-phosphate => Dephospho-CoA. ATP + Pantetheine 4'-phosphate <=> Diphosphate + Dephospho-CoA (R03035, EC 2.7.7.3). Catalysed by pantetheine-phosphate adenylyltransferase: coaD (MACH01_13690).
(5) Dephospho-CoA => CoA. ATP + Dephospho-CoA <=> ADP + CoA (R00130, EC 2.7.1.24). Catalysed by dephospho-CoA kinase: coaE (MACH01_37260).

Lipoic acid biosynthesis, plants and bacteria, octanoyl-ACP => dihydrolipoyl-E2/H (module M00881, complete in this genome):
(1) Octanoyl-[acp] => [Lipoyl-carrier protein E2]-N6-octanoyl-L-lysine. Octanoyl-[acp] + Lipoyl-carrier protein E2 <=> [Lipoyl-carrier protein E2]-N6-octanoyl-L-lysine + Acyl-carrier protein (R12427, EC 2.3.1.181). Catalysed by lipoyl(octanoyl) transferase: lipB (MACH01_05760).
(2) [Lipoyl-carrier protein E2]-N6-octanoyl-L-lysine => Enzyme N6-(dihydrolipoyl)lysine. [Lipoyl-carrier protein E2]-N6-octanoyl-L-lysine + [Fe-S] cluster scaffold protein carrying a [4Fe-4S]2+ cluster + 2 S-Adenosyl-L-methionine + 2 Reduced [2Fe-2S] ferredoxin + 8 H+ <=> Enzyme N6-(dihydrolipoyl)lysine + [Fe-S] cluster scaffold protein + 2 Hydrogen sulfide + 4 Fe2+ + 2 L-Methionine + 2 5'-Deoxyadenosine + 2 Oxidized [2Fe-2S] ferredoxin (R12423, EC 2.8.1.8). Catalysed by lipoyl synthase: lipA (MACH01_16060).
(3) From the substrate of step 1: Octanoyl-[acp] => [Glycine cleavage system H]-N6-octanoyl-L-lysine. Octanoyl-[acp] + Glycine cleavage system H <=> [Glycine cleavage system H]-N6-octanoyl-L-lysine + Acyl-carrier protein (R12428, EC 2.3.1.181). Catalysed by lipoyl(octanoyl) transferase: lipB.
(4) [Glycine cleavage system H]-N6-octanoyl-L-lysine => Dihydrolipoylprotein. [Glycine cleavage system H]-N6-octanoyl-L-lysine + [Fe-S] cluster scaffold protein carrying a [4Fe-4S]2+ cluster + 2 S-Adenosyl-L-methionine + 2 Reduced [2Fe-2S] ferredoxin + 8 H+ <=> Dihydrolipoylprotein + [Fe-S] cluster scaffold protein + 2 Hydrogen sulfide + 4 Fe2+ + 2 L-Methionine + 2 5'-Deoxyadenosine + 2 Oxidized [2Fe-2S] ferredoxin (R12424, EC 2.8.1.8). Catalysed by lipoyl synthase: lipA.

Adenine ribonucleotide biosynthesis, IMP => ADP,ATP (module M00049, complete in this genome):
(1) IMP => N6-(1,2-Dicarboxyethyl)-AMP. GTP + IMP + L-Aspartate <=> GDP + Orthophosphate + N6-(1,2-Dicarboxyethyl)-AMP (R01135, EC 6.3.4.4). Catalysed by adenylosuccinate synthase: purA (MACH01_19580).
(2) N6-(1,2-Dicarboxyethyl)-AMP => AMP. Reaction R01083.
(3) AMP => ADP. ATP + AMP <=> 2 ADP (R00127, EC 2.7.4.3). Catalysed by adenylate kinase: adk (MACH01_24160).
(4) ADP => ATP. ATP + NDP <=> ADP + Nucleoside triphosphate (R00331, EC 2.7.4.6). Catalysed by nucleoside-diphosphate kinase: ndk.

Glutathione biosynthesis, glutamate => glutathione (module M00118, complete in this genome):
(1) L-Glutamate => gamma-L-Glutamyl-L-cysteine. ATP + L-Glutamate + L-Cysteine <=> ADP + Orthophosphate + gamma-L-Glutamyl-L-cysteine (R00894, EC 6.3.2.2). Catalysed by glutamate---cysteine ligase: gsh1 (MACH01_06620).
(2) gamma-L-Glutamyl-L-cysteine => Glutathione. ATP + gamma-L-Glutamyl-L-cysteine + Glycine <=> ADP + Orthophosphate + Glutathione (R00497, EC 6.3.2.3). Catalysed by glutathione synthase: gshB (MACH01_37440).

Heme biosynthesis, plants and bacteria, glutamate => heme (module M00121, partly present):
(1) L-Glutamate => L-Glutamyl-tRNA(Glu). tRNA(Glu) + L-Glutamate + ATP <=> L-Glutamyl-tRNA(Glu) + Diphosphate + AMP (R05578, EC 6.1.1.17). Catalysed by glutamyl-tRNA synthetase: gltX1 (MACH01_07110), gltX2 (MACH01_15860).
(2) L-Glutamyl-tRNA(Glu) => (S)-4-Amino-5-oxopentanoate. L-Glutamyl-tRNA(Glu) + NADPH + H+ <=> (S)-4-Amino-5-oxopentanoate + tRNA(Glu) + NADP+ (R04109, EC 1.2.1.70). Catalysed by glutamyl-tRNA reductase: hemA (MACH01_27160).
(3) (S)-4-Amino-5-oxopentanoate => 5-Aminolevulinate. Reaction R02272.
(4) 5-Aminolevulinate => Porphobilinogen. Reaction R00036.
(5) Porphobilinogen => Hydroxymethylbilane. 4 Porphobilinogen + H2O <=> Hydroxymethylbilane + 4 Ammonia (R00084, EC 2.5.1.61). Catalysed by hydroxymethylbilane synthase: hemC (MACH01_35560).
(6) Hydroxymethylbilane => Uroporphyrinogen III. Reaction R03165.
(7) Uroporphyrinogen III => Coproporphyrinogen III. Uroporphyrinogen III <=> Coproporphyrinogen III + 4 CO2 (R03197, EC 4.1.1.37). Catalysed by uroporphyrinogen decarboxylase: hemE (MACH01_37300).
(8) Coproporphyrinogen III => Protoporphyrinogen IX. Coproporphyrinogen III + Oxygen <=> Protoporphyrinogen IX + 2 CO2 + 2 H2O (R03220, EC 1.3.3.3). Catalysed by coproporphyrinogen III oxidase: hemF (MACH01_30670). Alternatively: Coproporphyrinogen III + 2 S-Adenosyl-L-methionine <=> Protoporphyrinogen IX + 2 CO2 + 2 L-Methionine + 2 5'-Deoxyadenosine (R06895, EC 1.3.98.3). Catalysed by oxygen-independent coproporphyrinogen III oxidase: MACH01_22630.
(9) Protoporphyrinogen IX => Protoporphyrin. Reaction R03222 or R09489 or R12605.
(10) Protoporphyrin => Heme. Protoporphyrin + Fe2+ <=> Heme + 2 H+ (R00310, EC 4.98.1.1). Catalysed by protoporphyrin/coproporphyrin ferrochelatase: hemH (MACH01_37310).

De novo pyrimidine biosynthesis, glutamine (+ PRPP) => UMP (module M00051, partly present):
(1) L-Glutamine => Carbamoyl phosphate. 2 ATP + L-Glutamine + HCO3- + H2O <=> 2 ADP + Orthophosphate + L-Glutamate + Carbamoyl phosphate (R00575, EC 6.3.5.5). Catalysed by carbamoyl-phosphate synthase small subunit: carA (MACH01_30070).
(2) Carbamoyl phosphate => N-Carbamoyl-L-aspartate. Carbamoyl phosphate + L-Aspartate <=> Orthophosphate + N-Carbamoyl-L-aspartate (R01397, EC 2.1.3.2). Catalysed by aspartate carbamoyltransferase catalytic subunit: pyrB (MACH01_19100).
(3) N-Carbamoyl-L-aspartate => (S)-Dihydroorotate. (S)-Dihydroorotate + H2O <=> N-Carbamoyl-L-aspartate (R01993, EC 3.5.2.3). Catalysed by dihydroorotase: pyrC_1 (MACH01_13630), pyrC_2 (MACH01_19110).
(4) (S)-Dihydroorotate => Orotate. (S)-Dihydroorotate + Quinone <=> Orotate + Hydroquinone (R01868, EC 1.3.5.2). Catalysed by dihydroorotate dehydrogenase: pyrD (MACH01_10020).
(5) Orotate + 5-Phospho-alpha-D-ribose 1-diphosphate => Orotidine 5'-phosphate. Orotidine 5'-phosphate + Diphosphate <=> Orotate + 5-Phospho-alpha-D-ribose 1-diphosphate (R01870, EC 2.4.2.10). Catalysed by orotate phosphoribosyltransferase: pyrE (MACH01_22780).
(6) Orotidine 5'-phosphate => UMP. Orotidine 5'-phosphate <=> UMP + CO2 (R00965, EC 4.1.1.23). Catalysed by orotidine-5'-phosphate decarboxylase: pyrF (MACH01_39300).

Ubiquinone biosynthesis, prokaryotes, chorismate (+ polyprenyl-PP) => ubiquinol (module M00117, partly present):
(1) Chorismate <=> 4-Hydroxybenzoate. Reaction R01302.
(2) 4-Hydroxybenzoate + all-trans-Polyprenyl diphosphate => 4-Hydroxy-3-polyprenylbenzoate. all-trans-Polyprenyl diphosphate + 4-Hydroxybenzoate <=> 4-Hydroxy-3-polyprenylbenzoate + Diphosphate (R05000, EC 2.5.1.39). Catalysed by 4-hydroxybenzoate polyprenyltransferase: ubiA (MACH01_06600).
(3) 4-Hydroxy-3-polyprenylbenzoate => 2-Polyprenylphenol. 2-Polyprenylphenol + CO2 <=> 4-Hydroxy-3-polyprenylbenzoate (R04985, EC 4.1.1.98). Catalysed by flavin prenyltransferase: ubiX (MACH01_26870).
(4) 2-Polyprenylphenol => 2-Polyprenyl-6-hydroxyphenol. Reaction R08768.
(5) 2-Polyprenyl-6-hydroxyphenol => 2-Polyprenyl-6-methoxyphenol. 2-Polyprenyl-6-hydroxyphenol + S-Adenosyl-L-methionine <=> 2-Polyprenyl-6-methoxyphenol + S-Adenosyl-L-homocysteine (R08769, EC 2.1.1.222). Catalysed by 2-polyprenyl-6-hydroxyphenyl methylase / 3-demethylubiquinone-9 3-methyltransferase: ubiG (MACH01_27230).
(6) 2-Polyprenyl-6-methoxyphenol => 2-Methoxy-6-all-trans-polyprenyl-1,4-benzoquinol. 2-Polyprenyl-6-methoxyphenol + Oxygen <=> 2-Methoxy-6-all-trans-polyprenyl-1,4-benzoquinol + H2O (R12658, EC 1.14.13.-). Catalysed by 2-octaprenyl-6-methoxyphenol hydroxylase: MACH01_21380.
(7) 2-Methoxy-6-all-trans-polyprenyl-1,4-benzoquinol => 5-Methoxy-2-methyl-3-(all-trans-polyprenyl)benzene-1,4-diol. S-Adenosyl-L-methionine + 2-Methoxy-6-all-trans-polyprenyl-1,4-benzoquinol <=> S-Adenosyl-L-homocysteine + 5-Methoxy-2-methyl-3-(all-trans-polyprenyl)benzene-1,4-diol (R09737, EC 2.1.1.201). Catalysed by demethylmenaquinone methyltransferase / 2-methoxy-6-polyprenyl-1,4-benzoquinol methylase: ubiE (MACH01_01270).
(8) 5-Methoxy-2-methyl-3-(all-trans-polyprenyl)benzene-1,4-diol => 3-Demethylubiquinol. Reaction R12067.
(9) 3-Demethylubiquinol => Ubiquinol. S-Adenosyl-L-methionine + 3-Demethylubiquinol <=> S-Adenosyl-L-homocysteine + Ubiquinol (R12657, EC 2.1.1.64). Catalysed by 2-polyprenyl-6-hydroxyphenyl methylase / 3-demethylubiquinone-9 3-methyltransferase: ubiG.

Pyridoxal phosphate biosynthesis, erythrose-4P => pyridoxal-P (module M00124, partly present):
(1) D-Erythrose 4-phosphate <=> 4-Phospho-D-erythronate. Reaction R01825.
(2) 4-Phospho-D-erythronate <=> 2-Oxo-3-hydroxy-4-phosphobutanoate. Reaction R04210.
(3) 2-Oxo-3-hydroxy-4-phosphobutanoate <=> O-Phospho-4-hydroxy-L-threonine. O-Phospho-4-hydroxy-L-threonine + 2-Oxoglutarate <=> 2-Oxo-3-hydroxy-4-phosphobutanoate + L-Glutamate (R05085, EC 2.6.1.52). Catalysed by phosphoserine aminotransferase: serC (MACH01_19600).
(4) O-Phospho-4-hydroxy-L-threonine => 2-Amino-3-oxo-4-phosphonooxybutyrate. O-Phospho-4-hydroxy-L-threonine + NAD+ <=> 2-Amino-3-oxo-4-phosphonooxybutyrate + NADH + H+ (R05681, EC 1.1.1.262). Catalysed by 4-hydroxythreonine-4-phosphate dehydrogenase: pdxA (MACH01_12120).
(5) 2-Amino-3-oxo-4-phosphonooxybutyrate => 3-Amino-2-oxopropyl phosphate. 2-Amino-3-oxo-4-phosphonooxybutyrate <=> 3-Amino-2-oxopropyl phosphate + CO2 (R07406, EC 1.1.1.262). Catalysed by 4-hydroxythreonine-4-phosphate dehydrogenase: pdxA.
(6) 3-Amino-2-oxopropyl phosphate => Pyridoxine phosphate. 3-Amino-2-oxopropyl phosphate + 1-Deoxy-D-xylulose 5-phosphate <=> Pyridoxine phosphate + Orthophosphate + 2 H2O (R05838, EC 2.6.99.2). Catalysed by pyridoxine 5-phosphate synthase: pdxJ (MACH01_16250).
(7) Pyridoxine phosphate => Pyridoxal phosphate. Pyridoxine phosphate + Oxygen <=> Hydrogen peroxide + Pyridoxal phosphate (R00278, EC 1.4.3.5). Catalysed by pyridoxamine 5'-phosphate oxidase: pdxH (MACH01_22920).

Tetrahydrofolate biosynthesis, mediated by ribA and trpF, GTP => THF (module M00840, partly present):
(1) GTP => 2,5-Diamino-6-(5-phospho-D-ribosylamino)pyrimidin-4(3H)-one. GTP + 4 H2O <=> Formate + 2,5-Diamino-6-(5-phospho-D-ribosylamino)pyrimidin-4(3H)-one + 2 Orthophosphate (R00425, EC 3.5.4.25). Catalysed by 3,4-dihydroxy 2-butanone 4-phosphate synthase / GTP cyclohydrolase II: MACH01_16670.
(2) 2,5-Diamino-6-(5-phospho-D-ribosylamino)pyrimidin-4(3H)-one => Dihydroneopterin phosphate. Reaction R11072.
(3) Dihydroneopterin phosphate => 7,8-Dihydroneopterin. Reaction R04621.
(4) 7,8-Dihydroneopterin => 6-(Hydroxymethyl)-7,8-dihydropterin. 7,8-Dihydroneopterin <=> Glycolaldehyde + 6-(Hydroxymethyl)-7,8-dihydropterin (R03504, EC 4.1.2.25). Catalysed by 7,8-dihydroneopterin aldolase/epimerase/oxygenase: MACH01_33080.
(5) 6-(Hydroxymethyl)-7,8-dihydropterin => 6-Hydroxymethyl-7,8-dihydropterin diphosphate. ATP + 6-(Hydroxymethyl)-7,8-dihydropterin <=> AMP + 6-Hydroxymethyl-7,8-dihydropterin diphosphate (R03503, EC 2.7.6.3). Catalysed by 2-amino-4-hydroxy-6-hydroxymethyldihydropteridine diphosphokinase: MACH01_16210.
(6) From the product of step 4: 6-(Hydroxymethyl)-7,8-dihydropterin => Dihydropteroate. Reaction R03066.
(7) From the product of step 5: 6-Hydroxymethyl-7,8-dihydropterin diphosphate => Dihydropteroate. Reaction R03067.
(8) Dihydropteroate => Dihydrofolate. ATP + Dihydropteroate + L-Glutamate <=> ADP + Orthophosphate + Dihydrofolate (R02237, EC 6.3.2.12, 6.3.2.17). Catalysed by dihydrofolate synthase / folylpolyglutamate synthase: folC (MACH01_36370).
(9) Dihydrofolate <=> Tetrahydrofolate. Tetrahydrofolate + NAD+ <=> Dihydrofolate + NADH + H+ (R00936, EC 1.5.1.3). Catalysed by dihydrofolate reductase: folA (MACH01_25640). Alternatively: Tetrahydrofolate + NADP+ <=> Dihydrofolate + NADPH + H+ (R00939, EC 1.5.1.3). Catalysed by dihydrofolate reductase: folA.

NAD biosynthesis, tryptophan => quinolinate => NAD (module M00912, partly present):
(1) L-Tryptophan => L-Formylkynurenine. L-Tryptophan + Oxygen <=> L-Formylkynurenine (R00678, EC 1.13.11.11). Catalysed by tryptophan 2,3-dioxygenase: kynA (MACH01_26630).
(2) L-Formylkynurenine => L-Kynurenine. Reaction R01959.
(3) L-Kynurenine => 3-Hydroxy-L-kynurenine. Reaction R01960.
(4) 3-Hydroxy-L-kynurenine => 3-Hydroxyanthranilate. 3-Hydroxy-L-kynurenine + H2O <=> 3-Hydroxyanthranilate + L-Alanine (R02668, EC 3.7.1.3). Catalysed by kynureninase: kynU (MACH01_26640).
(5) 3-Hydroxyanthranilate => 2-Amino-3-carboxymuconate semialdehyde. Reaction R02665.
(6) 2-Amino-3-carboxymuconate semialdehyde => Quinolinate. Quinolinate + H2O <=> 2-Amino-3-carboxymuconate semialdehyde (R04293). Non-enzymatic.
(7) Quinolinate => Nicotinate D-ribonucleotide. Reaction R03348 (nadC), as in step 3 of module M00115.
(8) Nicotinate D-ribonucleotide => Deamino-NAD+. Reaction R03005 (nadD), as in step 4 of module M00115.
(9) Deamino-NAD+ => NAD+. Reaction R00189 (nadE), as in step 5 of module M00115.

Molybdenum cofactor biosynthesis, GTP => molybdenum cofactor (module M00880, partly present):
(1) GTP => (8S)-3',8-Cyclo-7,8-dihydroguanosine 5'-triphosphate. GTP + S-Adenosyl-L-methionine + Reduced acceptor <=> (8S)-3',8-Cyclo-7,8-dihydroguanosine 5'-triphosphate + 5'-Deoxyadenosine + L-Methionine + Acceptor (R09394, EC 4.1.99.22). Catalysed by GTP 3',8-cyclase: moaA (MACH01_07370).
(2) (8S)-3',8-Cyclo-7,8-dihydroguanosine 5'-triphosphate => Precursor Z. (8S)-3',8-Cyclo-7,8-dihydroguanosine 5'-triphosphate + H2O <=> Precursor Z + Diphosphate (R11372, EC 4.6.1.17). Catalysed by cyclic pyranopterin monophosphate synthase: moaC (MACH01_15890).
(3) Precursor Z => Molybdopterin. Precursor Z + 2 Thiocarboxy-[sulfur-carrier protein] <=> Molybdopterin + 2 Sulfur-carrier protein (R09395, EC 2.8.1.12). Catalysed by molybdopterin synthase catalytic subunit: moaE (MACH01_33030).
(4) Molybdopterin => Adenylated molybdopterin. Reaction R09726.
(5) Adenylated molybdopterin => Molybdoenzyme molybdenum cofactor. Adenylated molybdopterin + Molybdate <=> Molybdoenzyme molybdenum cofactor + AMP + H2O (R09735, EC 2.10.1.1). Catalysed by molybdopterin molybdotransferase: moeA (MACH01_19430).

C1-unit interconversion, prokaryotes (module M00140, partly present):
(1) Tetrahydrofolate => 5,10-Methylenetetrahydrofolate. 5,10-Methylenetetrahydrofolate + Glycine + H2O <=> Tetrahydrofolate + L-Serine (R00945, EC 2.1.2.1). Catalysed by glycine hydroxymethyltransferase: glyA2 (MACH01_16630).
(2) 5,10-Methylenetetrahydrofolate <=> 5,10-Methenyltetrahydrofolate. 5,10-Methylenetetrahydrofolate + NADP+ <=> 5,10-Methenyltetrahydrofolate + NADPH (R01220, EC 1.5.1.5). Catalysed by methylenetetrahydrofolate dehydrogenase (NADP+) / methenyltetrahydrofolate cyclohydrolase: folD (MACH01_02890).
(3) 5,10-Methenyltetrahydrofolate <=> 10-Formyltetrahydrofolate. 5,10-Methenyltetrahydrofolate + H2O <=> 10-Formyltetrahydrofolate + H+ (R01655, EC 3.5.4.9). Catalysed by methylenetetrahydrofolate dehydrogenase (NADP+) / methenyltetrahydrofolate cyclohydrolase: folD.
(4) 10-Formyltetrahydrofolate => Tetrahydrofolate. Reaction R00943.

Pantothenate biosynthesis, valine/L-aspartate => pantothenate (module M00119, partly present):
(1) L-Valine <=> 3-Methyl-2-oxobutanoic acid. L-Valine + 2-Oxoglutarate <=> 3-Methyl-2-oxobutanoic acid + L-Glutamate (R01214, EC 2.6.1.42). Catalysed by branched-chain amino acid aminotransferase: MACH01_09600.
(2) 3-Methyl-2-oxobutanoic acid => 2-Dehydropantoate. 5,10-Methylenetetrahydrofolate + 3-Methyl-2-oxobutanoic acid + H2O <=> Tetrahydrofolate + 2-Dehydropantoate (R01226, EC 2.1.2.11). Catalysed by 3-methyl-2-oxobutanoate hydroxymethyltransferase: panB (MACH01_03160).
(3) 2-Dehydropantoate => (R)-Pantoate. Reaction R02472.
(4) New starting compound: L-Aspartate => beta-Alanine. Reaction R00489.
(5) (R)-Pantoate + beta-Alanine => Pantothenate. ATP + (R)-Pantoate + beta-Alanine <=> AMP + Diphosphate + Pantothenate (R02473, EC 6.3.2.1). Catalysed by pantoate--beta-alanine ligase: panC (MACH01_03150).

Further reactions:
- Uroporphyrinogen III => Precorrin 2. 2 S-Adenosyl-L-methionine + Uroporphyrinogen III <=> 2 S-Adenosyl-L-homocysteine + Precorrin 2 (R03194, EC 2.1.1.107). Catalysed by uroporphyrin-III C-methyltransferase: cobA (MACH01_38990).
- Cobalt-sirohydrochlorin => Cobalt-factor III. Cobalt-sirohydrochlorin + S-Adenosyl-L-methionine <=> Cobalt-factor III + S-Adenosyl-L-homocysteine (R05808, EC 2.1.1.151). Catalysed by precorrin-2/cobalt-factor-2 C20-methyltransferase: cobI (MACH01_38700).
- Cobalt-precorrin 5B => Cobalt-precorrin 6. Cobalt-precorrin 5B + S-Adenosyl-L-methionine <=> Cobalt-precorrin 6 + S-Adenosyl-L-homocysteine (R07773, EC 2.1.1.195). Catalysed by cobalt-precorrin-5B (C1)-methyltransferase: cbiD (MACH01_38980).
- Cobyrinate => Cob(II)yrinate a,c diamide. Cobyrinate + 2 L-Glutamine + 2 ATP + 2 H2O <=> Cob(II)yrinate a,c diamide + 2 L-Glutamate + 2 ADP + 2 Orthophosphate (R05815, EC 6.3.5.11). Catalysed by cobyrinic acid a,c-diamide synthase: MACH01_39020.
- Precorrin 2 => Precorrin 3A. S-Adenosyl-L-methionine + Precorrin 2 <=> S-Adenosyl-L-homocysteine + Precorrin 3A + H+ (R03948, EC 2.1.1.130). Catalysed by precorrin-2/cobalt-factor-2 C20-methyltransferase: cobI.
- Hydrogenobyrinate => Hydrogenobyrinate a,c diamide. Hydrogenobyrinate + 2 L-Glutamine + 2 ATP + 2 H2O <=> Hydrogenobyrinate a,c diamide + 2 Orthophosphate + 2 L-Glutamate + 2 ADP (R05224, EC 6.3.5.9). Catalysed by cobyrinic acid a,c-diamide synthase: MACH01_39020.
- Hydrogenobyrinate a,c diamide => Cob(II)yrinate a,c diamide. Hydrogenobyrinate a,c diamide + Cobalt ion + ATP + H2O <=> Cob(II)yrinate a,c diamide + Orthophosphate + ADP + H+ (R05227, EC 6.6.1.2). Catalysed by cobaltochelatase CobN: cobN (MACH01_38860); cobaltochelatase CobT: cobT_1 (MACH01_04070).
- 3-Ketoglutaryl-[acp] methyl ester => 3-Hydroxyglutaryl-[acp] methyl ester. 3-Ketoglutaryl-[acp] methyl ester + NADPH + H+ <=> 3-Hydroxyglutaryl-[acp] methyl ester + NADP+ (R10116, EC 1.1.1.100). Catalysed by 3-oxoacyl-[acyl-carrier protein] reductase: MACH01_12040, MACH01_37880.
- 3-Hydroxyglutaryl-[acp] methyl ester => Enoylglutaryl-[acp] methyl ester. 3-Hydroxyglutaryl-[acp] methyl ester <=> Enoylglutaryl-[acp] methyl ester + H2O (R10117, EC 4.2.1.59). Catalysed by 3-hydroxyacyl-[acyl-carrier-protein] dehydratase: fabZ (MACH01_15800).
- 3-Ketopimeloyl-[acp] methyl ester => 3-Hydroxypimeloyl-[acp] methyl ester. 3-Ketopimeloyl-[acp] methyl ester + NADPH + H+ <=> 3-Hydroxypimeloyl-[acp] methyl ester + NADP+ (R10120, EC 1.1.1.100). Catalysed by 3-oxoacyl-[acyl-carrier protein] reductase: MACH01_12040, MACH01_37880.
- 3-Hydroxypimeloyl-[acp] methyl ester => Enoylpimeloyl-[acp] methyl ester. 3-Hydroxypimeloyl-[acp] methyl ester <=> Enoylpimeloyl-[acp] methyl ester + H2O (R10121, EC 4.2.1.59). Catalysed by 3-hydroxyacyl-[acyl-carrier-protein] dehydratase: fabZ.
- D-Ribulose 5-phosphate => L-3,4-Dihydroxybutan-2-one 4-phosphate. D-Ribulose 5-phosphate <=> L-3,4-Dihydroxybutan-2-one 4-phosphate + Formate (R07281, EC 4.1.99.12). Catalysed by 3,4-dihydroxy 2-butanone 4-phosphate synthase: ribB (MACH01_18230); 3,4-dihydroxy 2-butanone 4-phosphate synthase / GTP cyclohydrolase II: MACH01_16670.
- 5-Amino-6-(1-D-ribitylamino)uracil + L-3,4-Dihydroxybutan-2-one 4-phosphate => 6,7-Dimethyl-8-(D-ribityl)lumazine. 5-Amino-6-(1-D-ribitylamino)uracil + L-3,4-Dihydroxybutan-2-one 4-phosphate <=> 6,7-Dimethyl-8-(D-ribityl)lumazine + 2 H2O + Orthophosphate (R04457, EC 2.5.1.78). Catalysed by 6,7-dimethyl-8-ribityllumazine synthase: ribH (MACH01_16680).
- 1-Deoxy-D-xylulose 5-phosphate + Iminoglycine + Thiocarboxy-[sulfur-carrier protein] => 2-[(2R,5Z)-2-Carboxy-4-methylthiazol-5(2H)-ylidene]ethyl phosphate. 1-Deoxy-D-xylulose 5-phosphate + Iminoglycine + Thiocarboxy-[sulfur-carrier protein] <=> 2-[(2R,5Z)-2-Carboxy-4-methylthiazol-5(2H)-ylidene]ethyl phosphate + Sulfur-carrier protein + 2 H2O (R10247, EC 2.8.1.10). Catalysed by thiazole synthase: thiG (MACH01_12720).
- 4-Amino-5-hydroxymethyl-2-methylpyrimidine diphosphate + 2-(2-Carboxy-4-methylthiazol-5-yl)ethyl phosphate => Thiamin monophosphate. 4-Amino-5-hydroxymethyl-2-methylpyrimidine diphosphate + 2-(2-Carboxy-4-methylthiazol-5-yl)ethyl phosphate <=> Thiamin monophosphate + Diphosphate + CO2 (R10712, EC 2.5.1.3). Catalysed by thiamine-phosphate pyrophosphorylase: thiE_1 (MACH01_22320), thiE_2 (MACH01_35690), MACH01_36970.
- Thiamin monophosphate => Thiamin diphosphate. ATP + Thiamin monophosphate <=> ADP + Thiamin diphosphate (R00617, EC 2.7.4.16). Catalysed by thiamine-monophosphate kinase: thiL (MACH01_16700).
- Demethylmenaquinol => Menaquinol. Demethylmenaquinol + S-Adenosyl-L-methionine <=> Menaquinol + S-Adenosyl-L-homocysteine (R09736, EC 2.1.1.163). Catalysed by demethylmenaquinone methyltransferase / 2-methoxy-6-polyprenyl-1,4-benzoquinol methylase: ubiE.
- Coproporphyrin III => Fe-coproporphyrin III. Fe-coproporphyrin III + 2 H+ <=> Coproporphyrin III + Fe2+ (R11329, EC 4.99.1.9). Catalysed by protoporphyrin/coproporphyrin ferrochelatase: hemH.
- Glycine => 5-Aminolevulinate. Succinyl-CoA + Glycine <=> 5-Aminolevulinate + CoA + CO2 (R00830, EC 2.3.1.37). Catalysed by 5-aminolevulinate synthase: MACH01_22840.
- D-Glucose 1-phosphate => UDP-glucose. UTP + D-Glucose 1-phosphate <=> Diphosphate + UDP-glucose (R00289, EC 2.7.7.9). Catalysed by UTP--glucose-1-phosphate uridylyltransferase: MACH01_12530.
- UDP-glucose => UDP-glucuronate. UDP-glucose + H2O + 2 NAD+ <=> UDP-glucuronate + 2 NADH + 2 H+ (R00286, EC 1.1.1.22). Catalysed by UDPglucose 6-dehydrogenase: MACH01_12540.
- 3-Aminopropanal => beta-Alanine. 3-Aminopropanal + NAD+ + H2O <=> beta-Alanine + NADH + H+ (R00904, EC 1.2.1.3). Catalysed by aldehyde dehydrogenase (NAD+): MACH01_08340, MACH01_16420, MACH01_32250.
- Chorismate => 4-Amino-4-deoxychorismate. Chorismate + L-Glutamine <=> 4-Amino-4-deoxychorismate + L-Glutamate (R01716, EC 2.6.1.85). Catalysed by para-aminobenzoate synthetase component II: pabA (MACH01_18260); para-aminobenzoate synthetase component I: pabB (MACH01_18270).
- Heme => Heme O. Heme + H2O + trans,trans-Farnesyl diphosphate <=> Heme O + Diphosphate (R07411, EC 2.5.1.141). Catalysed by heme o synthase: ctaB (MACH01_32450).
- Heme O => Heme A. Heme O + H2O + 2 Acceptor <=> Heme A + 2 Reduced acceptor (R07412, EC 1.17.99.9). Catalysed by heme a synthase: ctaA (MACH01_06860).
- GTP => 7,8-Dihydroneopterin 3'-triphosphate. GTP + H2O <=> 7,8-Dihydroneopterin 3'-triphosphate + Formate (R00424, EC 3.5.4.16). Catalysed by GTP cyclohydrolase IA: folE (MACH01_01510).
- 7,8-Dihydroneopterin 3'-triphosphate => 6-Pyruvoyltetrahydropterin. 7,8-Dihydroneopterin 3'-triphosphate <=> 6-Pyruvoyltetrahydropterin + Triphosphate (R04286, EC 4.2.3.12). Catalysed by 6-pyruvoyltetrahydropterin/6-carboxytetrahydropterin synthase: exsC (MACH01_08920).
- 4-Methyl-5-(2-phosphooxyethyl)thiazole + 4-Amino-5-hydroxymethyl-2-methylpyrimidine diphosphate => Thiamin monophosphate. 4-Amino-5-hydroxymethyl-2-methylpyrimidine diphosphate + 4-Methyl-5-(2-phosphooxyethyl)thiazole <=> Diphosphate + Thiamin monophosphate (R03223, EC 2.5.1.3). Catalysed by thiamine-phosphate pyrophosphorylase: thiE_1, thiE_2, MACH01_36970.
- NAD+ => NADP+. ATP + NAD+ <=> ADP + NADP+ (R00104, EC 2.7.1.23). Catalysed by NAD+ kinase: nadK (MACH01_26030).
- Dihydrofolate <=> Folate. Dihydrofolate + NAD+ <=> Folate + NADH + H+ (R02235, EC 1.5.1.3). Catalysed by dihydrofolate reductase: folA.
- Folate => Tetrahydrofolate. Tetrahydrofolate + 2 NAD+ <=> Folate + 2 NADH + 2 H+ (R00937, EC 1.5.1.3). Catalysed by dihydrofolate reductase: folA.
- Tetrahydrofolate <=> THF-L-glutamate. ATP + Tetrahydrofolate + L-Glutamate <=> ADP + Orthophosphate + THF-L-glutamate (R00942, EC 6.3.2.17). Catalysed by dihydrofolate synthase / folylpolyglutamate synthase: folC.
- Folate => Tetrahydrofolate. Tetrahydrofolate + 2 NADP+ <=> Folate + 2 NADPH + 2 H+ (R00940, EC 1.5.1.3). Catalysed by dihydrofolate reductase: folA.
- Dihydrofolate <=> Folate. Dihydrofolate + NADP+ <=> Folate + NADPH + H+ (R02236, EC 1.5.1.3). Catalysed by dihydrofolate reductase: folA.
- UDP-glucuronate <=> UDP-D-galacturonate (R01385, EC 5.1.3.6). Catalysed by UDP-glucuronate 4-epimerase: uge (MACH01_27980).
- Thiamine => 5-(2-Hydroxyethyl)-4-methylthiazole + 4-Amino-5-hydroxymethyl-2-methylpyrimidine. Thiamine + H2O <=> 4-Amino-5-hydroxymethyl-2-methylpyrimidine + 5-(2-Hydroxyethyl)-4-methylthiazole + H+ (R02133, EC 3.5.99.2). Catalysed by thiaminase (transcriptional activator TenA): MACH01_13090.
- 5-(2-Hydroxyethyl)-4-methylthiazole => 4-Methyl-5-(2-phosphooxyethyl)thiazole. ATP + 5-(2-Hydroxyethyl)-4-methylthiazole <=> ADP + 4-Methyl-5-(2-phosphooxyethyl)thiazole (R04448, EC 2.7.1.50). Catalysed by hydroxyethylthiazole kinase: thiM (MACH01_35680).
- Enzyme N6-(dihydrolipoyl)lysine <=> Enzyme N6-(lipoyl)lysine. Enzyme N6-(dihydrolipoyl)lysine + NAD+ <=> Enzyme N6-(lipoyl)lysine + NADH + H+ (R07618, EC 1.8.1.4). Catalysed by dihydrolipoyl dehydrogenase: MACH01_02310, MACH01_16050.
- L-Methionine => S-Adenosyl-L-methionine. Orthophosphate + Diphosphate + S-Adenosyl-L-methionine <=> ATP + L-Methionine + H2O (R00177, EC 2.5.1.6). Catalysed by S-adenosylmethionine synthetase: metK2 (MACH01_38370).
- Cob(I)alamin => Cobamide coenzyme. ATP + Cob(I)alamin <=> Triphosphate + Cobamide coenzyme (R01492, EC 2.5.1.17). Catalysed by cob(I)alamin adenosyltransferase: pduO; cob(I)alamin adenosyltransferase: cobO.
- L-Cysteine => [Enzyme]-S-sulfanylcysteine. [Enzyme]-cysteine + L-Cysteine <=> [Enzyme]-S-sulfanylcysteine + L-Alanine (R07460, EC 2.8.1.7). Catalysed by cysteine desulfurase: nifS (MACH01_13010), iscS (MACH01_13020).
- 7,8-Dihydrobiopterin => Tetrahydrobiopterin. Tetrahydrobiopterin + NADP+ <=> 7,8-Dihydrobiopterin + NADPH + H+ (R11765, EC 1.5.1.3). Catalysed by dihydrofolate reductase: folA.
- THF-polyglutamate <=> THF-polyglutamate. ATP + THF-polyglutamate(n) + L-Glutamate <=> ADP + Orthophosphate + THF-polyglutamate(n+1) (R04241, EC 6.3.2.17). Catalysed by dihydrofolate synthase / folylpolyglutamate synthase: folC.

Modules complete in this genome:
- Adenine ribonucleotide biosynthesis, IMP => ADP,ATP (M00049)
- Pyrimidine ribonucleotide biosynthesis, UMP => UDP/UTP,CDP/CTP (M00052)
- NAD biosynthesis, aspartate => quinolinate => NAD (M00115)
- Glutathione biosynthesis, glutamate => glutathione (M00118)
- Coenzyme A biosynthesis, pantothenate => CoA (M00120)
- Cobalamin biosynthesis, cobyrinate a,c-diamide => cobalamin (M00122)
- Lipoic acid biosynthesis, plants and bacteria, octanoyl-ACP => dihydrolipoyl-E2/H (M00881)
